Transport, ER membrane to vacuolar membrane in Yarrowia lipolytica
Subsystem of v4.1.2 (Halion1/dFBA-Y.lipo), a genome-scale metabolic model of Yarrowia lipolytica. It holds 7 reactions.

reaction | equation | compartment | EC | gene rule | PMID
phosphatidate transport, ER membrane-vacuolar membrane | phosphatidate [endoplasmic reticulum membrane] ⇌ phosphatidate [vacuolar membrane] | several | - | - | -
1-phosphatidyl-1D-myo-inositol transport, ER membrane-vacuolar membrane | 1-phosphatidyl-1D-myo-inositol [endoplasmic reticulum membrane] ⇌ 1-phosphatidyl-1D-myo-inositol [vacuolar membrane] | several | - | - | -
phosphatidyl-L-serine transport, ER membrane-vacuolar membrane | phosphatidyl-L-serine [endoplasmic reticulum membrane] ⇌ phosphatidyl-L-serine [vacuolar membrane] | several | - | - | -
phosphatidylethanolamine transport, vacuolar membrane-ER membrane | phosphatidylethanolamine [vacuolar membrane] ⇌ phosphatidylethanolamine [endoplasmic reticulum membrane] | several | - | - | -
1-phosphatidyl-1D-myo-inositol 3-phosphate transport, vacuolar membrane-ER membrane | 1-phosphatidyl-1D-myo-inositol 3-phosphate [vacuolar membrane] ⇌ 1-phosphatidyl-1D-myo-inositol 3-phosphate [endoplasmic reticulum membrane] | several | - | - | -
1-phosphatidyl-1D-myo-inositol 3-phosphate transport, vacuolar membrane-Golgi membrane | 1-phosphatidyl-1D-myo-inositol 3-phosphate [vacuolar membrane] ⇌ 1-phosphatidyl-1D-myo-inositol 3-phosphate [Golgi membrane] | several | - | - | -
1-phosphatidyl-1D-myo-inositol 3,5-bisphosphate transport, vacuolar membrane-cell envelope | 1-phosphatidyl-1D-myo-inositol 3,5-bisphosphate [vacuolar membrane] ⇌ 1-phosphatidyl-1D-myo-inositol 3,5-bisphosphate [cell envelope] | several | - | - | -